A KEGG organism pathway
Organism: Pseudomonas asturiensis (Prokaryotes > Bacteria > other Gammaproteobacteria > Pseudomonas) (part 2 of 9)
Derived from the reference map by orthology, which does not show that the pathway is active here.

[Reaction sequence 6]
2. D-Glucono-1,5-lactone 6-phosphate <=> 6-Phospho-D-gluconate. D-Glucono-1,5-lactone 6-phosphate + H2O <=> 6-Phospho-D-gluconate (R02035, EC 3.1.1.31). Catalysed by 6-phosphogluconolactonase: pgl (N015_06285); 6-phosphogluconolactonase: N015_09050, N015_14450.
3. 6-Phospho-D-gluconate <=> D-Ribulose 5-phosphate. 6-Phospho-D-gluconate + NADP+ <=> D-Ribulose 5-phosphate + CO2 + NADPH + H+ (R01528, EC 1.1.1.44). Catalysed by 6-phosphogluconate dehydrogenase: gnd (N015_12280). Alternatively: 6-Phospho-D-gluconate + NAD+ <=> D-Ribulose 5-phosphate + CO2 + NADH + H+ (R10221, EC 1.1.1.343). Catalysed by 6-phosphogluconate dehydrogenase: gnd.
4. D-Ribulose 5-phosphate <=> D-Xylulose 5-phosphate (R01529, EC 5.1.3.1). Catalysed by ribulose-phosphate 3-epimerase: N015_23890.
5. From the product of step 3: D-Ribulose 5-phosphate <=> D-Ribose 5-phosphate. D-Ribose 5-phosphate <=> D-Ribulose 5-phosphate (R01056, EC 5.3.1.6). Catalysed by ribose 5-phosphate isomerase A: rpiA (N015_25340); ribose 5-phosphate isomerase B: rpiB (N015_14155).
6. D-Ribose 5-phosphate + D-Xylulose 5-phosphate <=> Sedoheptulose 7-phosphate + D-Glyceraldehyde 3-phosphate. Sedoheptulose 7-phosphate + D-Glyceraldehyde 3-phosphate <=> D-Ribose 5-phosphate + D-Xylulose 5-phosphate (R01641, EC 2.2.1.1). Catalysed by transketolase: N015_06485, N015_06490, tkt (N015_24610).
7. Sedoheptulose 7-phosphate + D-Glyceraldehyde 3-phosphate <=> D-Erythrose 4-phosphate + D-Fructose 6-phosphate (R08575, EC 2.2.1.2). Catalysed by transaldolase: tal (N015_17395).
8. D-Erythrose 4-phosphate + D-Xylulose 5-phosphate <=> D-Fructose 6-phosphate + D-Glyceraldehyde 3-phosphate. D-Fructose 6-phosphate + D-Glyceraldehyde 3-phosphate <=> D-Erythrose 4-phosphate + D-Xylulose 5-phosphate (R01067, EC 2.2.1.1). Catalysed by transketolase: N015_06485, N015_06490, tkt.
9. D-Fructose 6-phosphate <=> alpha-D-Glucose 6-phosphate. alpha-D-Glucose 6-phosphate <=> D-Fructose 6-phosphate (R13199, EC 5.3.1.9). Catalysed by glucose-6-phosphate isomerase: N015_05030.
10. alpha-D-Glucose 6-phosphate <=> beta-D-Glucose 6-phosphate (R02739, EC 5.1.3.15, 5.3.1.9). Catalysed by glucose-6-phosphate 1-epimerase: N015_01215; glucose-6-phosphate isomerase: N015_05030.

[Reaction sequence 7]
1. Pyruvate <=> (S)-2-Acetolactate. (S)-2-Acetolactate + CO2 <=> 2 Pyruvate (R00226, EC 2.2.1.6). Catalysed by acetolactate synthase I/II/III large subunit: N015_05135, N015_14005; acetolactate synthase I/III small subunit: ilvN (N015_05140).
2. (S)-2-Acetolactate <=> 3-Hydroxy-3-methyl-2-oxobutanoic acid (R05071, EC 1.1.1.86). Catalysed by ketol-acid reductoisomerase: ilvC (N015_05145).
3. 3-Hydroxy-3-methyl-2-oxobutanoic acid => (R)-2,3-Dihydroxy-3-methylbutanoate. (R)-2,3-Dihydroxy-3-methylbutanoate + NADP+ <=> 3-Hydroxy-3-methyl-2-oxobutanoic acid + NADPH + H+ (R04440, EC 1.1.1.86). Catalysed by ketol-acid reductoisomerase: ilvC.
Alternative to steps 2-3: (S)-2-Acetolactate => (R)-2,3-Dihydroxy-3-methylbutanoate. (R)-2,3-Dihydroxy-3-methylbutanoate + NADP+ <=> (S)-2-Acetolactate + NADPH + H+ (R04439, EC 1.1.1.86). Catalysed by ketol-acid reductoisomerase: ilvC.
4. (R)-2,3-Dihydroxy-3-methylbutanoate <=> 3-Methyl-2-oxobutanoic acid. (R)-2,3-Dihydroxy-3-methylbutanoate <=> 3-Methyl-2-oxobutanoic acid + H2O (R04441, EC 4.2.1.9). Catalysed by dihydroxy-acid dehydratase: ilvD (N015_02685).
5. 3-Methyl-2-oxobutanoic acid <=> L-Valine. L-Valine + 2-Oxoglutarate <=> 3-Methyl-2-oxobutanoic acid + L-Glutamate (R01214, EC 2.6.1.42). Catalysed by branched-chain amino acid aminotransferase: N015_06425.
6. New starting compound: 2-Oxobutanoate <=> (S)-2-Aceto-2-hydroxybutanoate. Pyruvate + 2-Oxobutanoate <=> (S)-2-Aceto-2-hydroxybutanoate + CO2 (R08648, EC 2.2.1.6). Catalysed by acetolactate synthase I/II/III large subunit: N015_05135, N015_14005; acetolactate synthase I/III small subunit: ilvN.
7. (S)-2-Aceto-2-hydroxybutanoate <=> (R)-3-Hydroxy-3-methyl-2-oxopentanoate (R05069, EC 1.1.1.86). Catalysed by ketol-acid reductoisomerase: ilvC.
8. (R)-3-Hydroxy-3-methyl-2-oxopentanoate => (R)-2,3-Dihydroxy-3-methylpentanoate. (R)-2,3-Dihydroxy-3-methylpentanoate + NADP+ <=> (R)-3-Hydroxy-3-methyl-2-oxopentanoate + NADPH + H+ (R05068, EC 1.1.1.86). Catalysed by ketol-acid reductoisomerase: ilvC.
9. (R)-2,3-Dihydroxy-3-methylpentanoate <=> (S)-3-Methyl-2-oxopentanoic acid. (R)-2,3-Dihydroxy-3-methylpentanoate <=> (S)-3-Methyl-2-oxopentanoic acid + H2O (R05070, EC 4.2.1.9). Catalysed by dihydroxy-acid dehydratase: ilvD.
10. (S)-3-Methyl-2-oxopentanoic acid <=> L-Isoleucine. L-Isoleucine + 2-Oxoglutarate <=> (S)-3-Methyl-2-oxopentanoic acid + L-Glutamate (R02199, EC 2.6.1.42). Catalysed by branched-chain amino acid aminotransferase: N015_06425.

[Reaction sequence 8]
1. L-Glutamate <=> L-Glutamyl-tRNA(Glu). tRNA(Glu) + L-Glutamate + ATP <=> L-Glutamyl-tRNA(Glu) + Diphosphate + AMP (R05578, EC 6.1.1.17). Catalysed by glutamyl-tRNA synthetase: N015_17090.
2. L-Glutamyl-tRNA(Glu) <=> (S)-4-Amino-5-oxopentanoate. L-Glutamyl-tRNA(Glu) + NADPH + H+ <=> (S)-4-Amino-5-oxopentanoate + tRNA(Glu) + NADP+ (R04109, EC 1.2.1.70). Catalysed by glutamyl-tRNA reductase: N015_05365.
3. (S)-4-Amino-5-oxopentanoate <=> 5-Aminolevulinate. 5-Aminolevulinate <=> (S)-4-Amino-5-oxopentanoate (R02272, EC 5.4.3.8). Catalysed by glutamate-1-semialdehyde 2,1-aminomutase: N015_15795, hemL (N015_23070).
4. 5-Aminolevulinate <=> Porphobilinogen. 2 5-Aminolevulinate <=> Porphobilinogen + 2 H2O (R00036, EC 4.2.1.24). Catalysed by porphobilinogen synthase: hemB (N015_25765).
5. Porphobilinogen <=> Hydroxymethylbilane. 4 Porphobilinogen + H2O <=> Hydroxymethylbilane + 4 Ammonia (R00084, EC 2.5.1.61). Catalysed by hydroxymethylbilane synthase: hemC (N015_25860).
6. Hydroxymethylbilane <=> Uroporphyrinogen III. Hydroxymethylbilane <=> Uroporphyrinogen III + H2O (R03165, EC 4.2.1.75). Catalysed by uroporphyrinogen-III synthase: N015_25855.
7. Uroporphyrinogen III <=> Coproporphyrinogen III. Uroporphyrinogen III <=> Coproporphyrinogen III + 4 CO2 (R03197, EC 4.1.1.37). Catalysed by uroporphyrinogen decarboxylase: hemE (N015_24945).
8. Coproporphyrinogen III <=> Protoporphyrinogen IX. Coproporphyrinogen III + Oxygen <=> Protoporphyrinogen IX + 2 CO2 + 2 H2O (R03220, EC 1.3.3.3). Catalysed by coproporphyrinogen III oxidase: hemF (N015_00595). Alternatively: Coproporphyrinogen III + 2 S-Adenosyl-L-methionine <=> Protoporphyrinogen IX + 2 CO2 + 2 L-Methionine + 2 5'-Deoxyadenosine (R06895, EC 1.3.98.3). Catalysed by oxygen-independent coproporphyrinogen III oxidase: hemN (N015_17900).
9. Protoporphyrinogen IX <=> Protoporphyrin. Protoporphyrinogen IX + 3 Acceptor <=> Protoporphyrin + 3 Reduced acceptor (R12605, EC 1.3.99.-). Catalysed by protoporphyrinogen IX oxidase: hemJ (N015_23815).
10. Protoporphyrin <=> Heme. Protoporphyrin + Fe2+ <=> Heme + 2 H+ (R00310, EC 4.98.1.1). Catalysed by protoporphyrin/coproporphyrin ferrochelatase: N015_05460.

[Reaction sequence 9]
1. L-Aspartate <=> 4-Phospho-L-aspartate. ATP + L-Aspartate <=> ADP + 4-Phospho-L-aspartate (R00480, EC 2.7.2.4). Catalysed by aspartate kinase: N015_18850.
2. 4-Phospho-L-aspartate <=> L-Aspartate 4-semialdehyde. L-Aspartate 4-semialdehyde + Orthophosphate + NADP+ <=> 4-Phospho-L-aspartate + NADPH + H+ (R02291, EC 1.2.1.11). Catalysed by aspartate-semialdehyde dehydrogenase: asd (N015_17020).
3. L-Aspartate 4-semialdehyde <=> (2S,4S)-4-Hydroxy-2,3,4,5-tetrahydrodipicolinate. L-Aspartate 4-semialdehyde + Pyruvate <=> (2S,4S)-4-Hydroxy-2,3,4,5-tetrahydrodipicolinate + H2O (R10147, EC 4.3.3.7). Catalysed by 4-hydroxy-tetrahydrodipicolinate synthase: N015_07860.
4. (2S,4S)-4-Hydroxy-2,3,4,5-tetrahydrodipicolinate <=> 2,3,4,5-Tetrahydrodipicolinate. 2,3,4,5-Tetrahydrodipicolinate + NAD+ + H2O <=> (2S,4S)-4-Hydroxy-2,3,4,5-tetrahydrodipicolinate + NADH + H+ (R04198, EC 1.17.1.8). Catalysed by 4-hydroxy-tetrahydrodipicolinate reductase: dapB (N015_04895). Alternatively: 2,3,4,5-Tetrahydrodipicolinate + NADP+ + H2O <=> (2S,4S)-4-Hydroxy-2,3,4,5-tetrahydrodipicolinate + NADPH + H+ (R04199, EC 1.17.1.8). Catalysed by 4-hydroxy-tetrahydrodipicolinate reductase: dapB.
5. 2,3,4,5-Tetrahydrodipicolinate <=> N-Succinyl-2-L-amino-6-oxoheptanedioate. Succinyl-CoA + 2,3,4,5-Tetrahydrodipicolinate + H2O <=> CoA + N-Succinyl-2-L-amino-6-oxoheptanedioate (R04365, EC 2.3.1.117). Catalysed by 2,3,4,5-tetrahydropyridine-2,6-dicarboxylate N-succinyltransferase: dapD (N015_07300).
6. N-Succinyl-2-L-amino-6-oxoheptanedioate <=> N-Succinyl-LL-2,6-diaminoheptanedioate. N-Succinyl-LL-2,6-diaminoheptanedioate + 2-Oxoglutarate <=> N-Succinyl-2-L-amino-6-oxoheptanedioate + L-Glutamate (R04475, EC 2.6.1.17). Catalysed by acetylornithine/N-succinyldiaminopimelate aminotransferase: N015_15145; N-succinyldiaminopimelate aminotransferase: dapC (N015_07320).
7. N-Succinyl-LL-2,6-diaminoheptanedioate <=> LL-2,6-Diaminoheptanedioate. N-Succinyl-LL-2,6-diaminoheptanedioate + H2O <=> Succinate + LL-2,6-Diaminoheptanedioate (R02734, EC 3.5.1.18). Catalysed by succinyl-diaminopimelate desuccinylase: dapE (N015_07280).
8. LL-2,6-Diaminoheptanedioate <=> meso-2,6-Diaminoheptanedioate (R02735, EC 5.1.1.7). Catalysed by diaminopimelate epimerase: dapF (N015_25925).
9. meso-2,6-Diaminoheptanedioate <=> L-Lysine. meso-2,6-Diaminoheptanedioate <=> L-Lysine + CO2 (R00451, EC 4.1.1.20). Catalysed by diaminopimelate decarboxylase: lysA (N015_00765), lysA (N015_25920).

[Reaction sequence 10]
1. Cob(II)yrinate a,c diamide <=> Adenosyl cobyrinate a,c diamide. 2 ATP + 2 Cob(II)yrinate a,c diamide + [Reduced NADPH---hemoprotein reductase] <=> 2 Triphosphate + 2 Adenosyl cobyrinate a,c diamide + [Oxidized NADPH---hemoprotein reductase] (R12184, EC 2.5.1.17). Catalysed by cob(I)alamin adenosyltransferase: N015_21745; cob(I)alamin adenosyltransferase: cobO (N015_19455).
2. Adenosyl cobyrinate a,c diamide <=> Adenosyl cobyrinate hexaamide. Adenosyl cobyrinate a,c diamide + 4 L-Glutamine + 4 ATP + 4 H2O <=> Adenosyl cobyrinate hexaamide + 4 L-Glutamate + 4 Orthophosphate + 4 ADP (R05225, EC 6.3.5.10). Catalysed by adenosylcobyric acid synthase: N015_19430.
3. Adenosyl cobyrinate hexaamide <=> Adenosyl cobinamide. ATP + Adenosyl cobyrinate hexaamide + (R)-1-Aminopropan-2-ol <=> ADP + Orthophosphate + Adenosyl cobinamide (R07302, EC 6.3.1.10). Catalysed by cobalamin biosynthesis protein CobC: N015_19435; adenosylcobinamide-phosphate synthase: N015_19440.
4. Adenosyl cobinamide <=> Adenosyl cobinamide phosphate. Adenosyl cobinamide + ATP <=> Adenosyl cobinamide phosphate + ADP (R05221, EC 2.7.1.156). Catalysed by adenosylcobinamide kinase / adenosylcobinamide-phosphate guanylyltransferase: cobU (N015_19425). Alternatively: Adenosyl cobinamide + GTP <=> Adenosyl cobinamide phosphate + GDP (R06558, EC 2.7.1.156). Catalysed by adenosylcobinamide kinase / adenosylcobinamide-phosphate guanylyltransferase: cobU.
Alternative to steps 3-4: Adenosyl cobyrinate hexaamide <=> Adenosyl cobinamide phosphate. Adenosyl cobyrinate hexaamide + D-1-Aminopropan-2-ol O-phosphate + ATP <=> Adenosyl cobinamide phosphate + ADP + Orthophosphate (R06529, EC 6.3.1.10). Catalysed by cobalamin biosynthesis protein CobC: N015_19435; adenosylcobinamide-phosphate synthase: N015_19440.
5. Adenosyl cobinamide phosphate <=> Adenosine-GDP-cobinamide. Adenosyl cobinamide phosphate + GTP <=> Adenosine-GDP-cobinamide + Diphosphate (R05222, EC 2.7.7.62). Catalysed by adenosylcobinamide kinase / adenosylcobinamide-phosphate guanylyltransferase: cobU.
6. New starting compound: Dimethylbenzimidazole <=> N1-(5-Phospho-alpha-D-ribosyl)-5,6-dimethylbenzimidazole. Nicotinate D-ribonucleotide + Dimethylbenzimidazole <=> Nicotinate + N1-(5-Phospho-alpha-D-ribosyl)-5,6-dimethylbenzimidazole + H+ (R04148, EC 2.4.2.21). Catalysed by nicotinate-nucleotide--dimethylbenzimidazole phosphoribosyltransferase: cobT (N015_19420).
7. N1-(5-Phospho-alpha-D-ribosyl)-5,6-dimethylbenzimidazole <=> alpha-Ribazole. N1-(5-Phospho-alpha-D-ribosyl)-5,6-dimethylbenzimidazole + H2O <=> alpha-Ribazole + Orthophosphate (R04594, EC 3.1.3.73). Catalysed by alpha-ribazole phosphatase: N015_19415.
8. Adenosine-GDP-cobinamide + alpha-Ribazole <=> Cobamide coenzyme. Cobamide coenzyme + GMP <=> Adenosine-GDP-cobinamide + alpha-Ribazole (R05223, EC 2.7.8.26). Catalysed by adenosylcobinamide-GDP ribazoletransferase: N015_19410.

[Reaction sequence 11]
1. Malonyl-[acyl-carrier protein] <=> Malonyl-[acp] methyl ester. S-Adenosyl-L-methionine + Malonyl-[acyl-carrier protein] <=> S-Adenosyl-L-homocysteine + Malonyl-[acp] methyl ester (R09543, EC 2.1.1.197). Catalysed by malonyl-CoA O-methyltransferase: bioC (N015_24285).
2. Malonyl-[acp] methyl ester <=> 3-Ketoglutaryl-[acp] methyl ester. Malonyl-[acp] methyl ester + Malonyl-[acyl-carrier protein] <=> 3-Ketoglutaryl-[acp] methyl ester + CO2 + Acyl-carrier protein (R10115, EC 2.3.1.179, 2.3.1.41). Catalysed by 3-oxoacyl-[acyl-carrier-protein] synthase I: fabB, N015_24915; 3-oxoacyl-[acyl-carrier-protein] synthase II: fabF, N015_24930.
3. 3-Ketoglutaryl-[acp] methyl ester <=> 3-Hydroxyglutaryl-[acp] methyl ester. 3-Ketoglutaryl-[acp] methyl ester + NADPH + H+ <=> 3-Hydroxyglutaryl-[acp] methyl ester + NADP+ (R10116, EC 1.1.1.100). Catalysed by 3-oxoacyl-[acyl-carrier protein] reductase: N015_03990, fabG, N015_15800, N015_17520, N015_21695.
4. 3-Hydroxyglutaryl-[acp] methyl ester <=> Enoylglutaryl-[acp] methyl ester. 3-Hydroxyglutaryl-[acp] methyl ester <=> Enoylglutaryl-[acp] methyl ester + H2O (R10117, EC 4.2.1.59). Catalysed by 3-hydroxyacyl-[acyl-carrier-protein] dehydratase: fabZ.
5. Enoylglutaryl-[acp] methyl ester <=> Glutaryl-[acp] methyl ester. Enoylglutaryl-[acp] methyl ester + NADPH + H+ <=> Glutaryl-[acp] methyl ester + NADP+ (R10118, EC 1.3.1.10). Catalysed by enoyl-[acyl-carrier protein] reductase I: N015_09275.
6. Glutaryl-[acp] methyl ester <=> 3-Ketopimeloyl-[acp] methyl ester. Glutaryl-[acp] methyl ester + Malonyl-[acyl-carrier protein] <=> 3-Ketopimeloyl-[acp] methyl ester + CO2 + Acyl-carrier protein (R10119, EC 2.3.1.179, 2.3.1.41). Catalysed by 3-oxoacyl-[acyl-carrier-protein] synthase I: fabB, N015_24915; 3-oxoacyl-[acyl-carrier-protein] synthase II: fabF, N015_24930.
7. 3-Ketopimeloyl-[acp] methyl ester <=> 3-Hydroxypimeloyl-[acp] methyl ester. 3-Ketopimeloyl-[acp] methyl ester + NADPH + H+ <=> 3-Hydroxypimeloyl-[acp] methyl ester + NADP+ (R10120, EC 1.1.1.100). Catalysed by 3-oxoacyl-[acyl-carrier protein] reductase: N015_03990, fabG, N015_15800, N015_17520, N015_21695.
8. 3-Hydroxypimeloyl-[acp] methyl ester <=> Enoylpimeloyl-[acp] methyl ester. 3-Hydroxypimeloyl-[acp] methyl ester <=> Enoylpimeloyl-[acp] methyl ester + H2O (R10121, EC 4.2.1.59). Catalysed by 3-hydroxyacyl-[acyl-carrier-protein] dehydratase: fabZ.
9. Enoylpimeloyl-[acp] methyl ester <=> Pimeloyl-[acyl-carrier protein] methyl ester. Enoylpimeloyl-[acp] methyl ester + NADPH + H+ <=> Pimeloyl-[acyl-carrier protein] methyl ester + NADP+ (R10122, EC 1.3.1.10). Catalysed by enoyl-[acyl-carrier protein] reductase I: N015_09275.
10. Pimeloyl-[acyl-carrier protein] methyl ester <=> Pimeloyl-[acyl-carrier protein]. Pimeloyl-[acyl-carrier protein] methyl ester + H2O <=> Pimeloyl-[acyl-carrier protein] + Methanol (R09725, EC 3.1.1.85). Catalysed by pimeloyl-[acyl-carrier protein] methyl ester esterase: N015_24290.

[Reaction sequence 12]
1. GTP <=> 2,5-Diamino-6-(5-phospho-D-ribosylamino)pyrimidin-4(3H)-one. GTP + 4 H2O <=> Formate + 2,5-Diamino-6-(5-phospho-D-ribosylamino)pyrimidin-4(3H)-one + 2 Orthophosphate (R00425, EC 3.5.4.25). Catalysed by GTP cyclohydrolase II: ribA (N015_23370); 3,4-dihydroxy 2-butanone 4-phosphate synthase / GTP cyclohydrolase II: N015_14915, ribB (N015_23390).
2. 2,5-Diamino-6-(5-phospho-D-ribosylamino)pyrimidin-4(3H)-one <=> 5-Amino-6-(5'-phosphoribosylamino)uracil. 2,5-Diamino-6-(5-phospho-D-ribosylamino)pyrimidin-4(3H)-one + H2O <=> 5-Amino-6-(5'-phosphoribosylamino)uracil + Ammonia (R03459, EC 3.5.4.26). Catalysed by diaminohydroxyphosphoribosylaminopyrimidine deaminase / 5-amino-6-(5-phosphoribosylamino)uracil reductase: ribD (N015_23400).
3. 5-Amino-6-(5'-phosphoribosylamino)uracil <=> 5-Amino-6-(5'-phospho-D-ribitylamino)uracil. 5-Amino-6-(5'-phospho-D-ribitylamino)uracil + NADP+ <=> 5-Amino-6-(5'-phosphoribosylamino)uracil + NADPH + H+ (R03458, EC 1.1.1.193). Catalysed by diaminohydroxyphosphoribosylaminopyrimidine deaminase / 5-amino-6-(5-phosphoribosylamino)uracil reductase: ribD.
4. 5-Amino-6-(5'-phospho-D-ribitylamino)uracil <=> 5-Amino-6-(1-D-ribitylamino)uracil. 5-Amino-6-(5'-phospho-D-ribitylamino)uracil + H2O <=> 5-Amino-6-(1-D-ribitylamino)uracil + Orthophosphate (R07280, EC 3.1.3.104). Catalysed by FMN hydrolase / 5-amino-6-(5-phospho-D-ribitylamino)uracil phosphatase: N015_25940.
5. New starting compound: D-Ribulose 5-phosphate <=> L-3,4-Dihydroxybutan-2-one 4-phosphate. D-Ribulose 5-phosphate <=> L-3,4-Dihydroxybutan-2-one 4-phosphate + Formate (R07281, EC 4.1.99.12). Catalysed by 3,4-dihydroxy 2-butanone 4-phosphate synthase / GTP cyclohydrolase II: N015_14915, ribB.
6. 5-Amino-6-(1-D-ribitylamino)uracil + L-3,4-Dihydroxybutan-2-one 4-phosphate <=> 6,7-Dimethyl-8-(D-ribityl)lumazine. 5-Amino-6-(1-D-ribitylamino)uracil + L-3,4-Dihydroxybutan-2-one 4-phosphate <=> 6,7-Dimethyl-8-(D-ribityl)lumazine + 2 H2O + Orthophosphate (R04457, EC 2.5.1.78). Catalysed by 6,7-dimethyl-8-ribityllumazine synthase: N015_18865, ribE (N015_23385).
7. 6,7-Dimethyl-8-(D-ribityl)lumazine <=> Riboflavin. 2 6,7-Dimethyl-8-(D-ribityl)lumazine <=> Riboflavin + 5-Amino-6-(1-D-ribitylamino)uracil (R00066, EC 2.5.1.9). Catalysed by riboflavin synthase: N015_23395.
8. Riboflavin <=> FMN. ATP + Riboflavin <=> ADP + FMN (R00549, EC 2.7.1.26). Catalysed by riboflavin kinase / FMN adenylyltransferase: ribF (N015_22500).
9. FMN <=> FAD. ATP + FMN <=> Diphosphate + FAD (R00161, EC 2.7.7.2). Catalysed by riboflavin kinase / FMN adenylyltransferase: ribF.

[Reaction sequence 13 (genes listed for only part of it)]
1. 5-Phospho-alpha-D-ribose 1-diphosphate <=> 1-(5-Phospho-D-ribosyl)-ATP. 1-(5-Phospho-D-ribosyl)-ATP + Diphosphate <=> ATP + 5-Phospho-alpha-D-ribose 1-diphosphate (R01071, EC 2.4.2.17). Catalysed by ATP phosphoribosyltransferase: N015_21975; ATP phosphoribosyltransferase regulatory subunit: N015_03455.
2. 1-(5-Phospho-D-ribosyl)-ATP <=> Phosphoribosyl-AMP. 1-(5-Phospho-D-ribosyl)-ATP + H2O <=> Phosphoribosyl-AMP + Diphosphate (R04035, EC 3.6.1.31). Catalysed by phosphoribosyl-ATP pyrophosphohydrolase: N015_02550.
3. Phosphoribosyl-AMP <=> 5-(5-Phospho-D-ribosylaminoformimino)-1-(5-phosphoribosyl)-imidazole-4-carboxamide. Phosphoribosyl-AMP + H2O <=> 5-(5-Phospho-D-ribosylaminoformimino)-1-(5-phosphoribosyl)-imidazole-4-carboxamide (R04037, EC 3.5.4.19). Catalysed by phosphoribosyl-AMP cyclohydrolase: hisI (N015_02555).
4. 5-(5-Phospho-D-ribosylaminoformimino)-1-(5-phosphoribosyl)-imidazole-4-carboxamide <=> N-(5'-Phospho-D-1'-ribulosylformimino)-5-amino-1-(5''-phospho-D-ribosyl)-4-imidazolecarboxamide (R04640, EC 5.3.1.16). Catalysed by phosphoribosylformimino-5-aminoimidazole carboxamide ribotide isomerase: hisA (N015_02150).
5. N-(5'-Phospho-D-1'-ribulosylformimino)-5-amino-1-(5''-phospho-D-ribosyl)-4-imidazolecarboxamide <=> D-erythro-1-(Imidazol-4-yl)glycerol 3-phosphate. N-(5'-Phospho-D-1'-ribulosylformimino)-5-amino-1-(5''-phospho-D-ribosyl)-4-imidazolecarboxamide + L-Glutamine <=> D-erythro-1-(Imidazol-4-yl)glycerol 3-phosphate + 1-(5'-Phosphoribosyl)-5-amino-4-imidazolecarboxamide + L-Glutamate (R04558, EC 4.3.2.10). Catalysed by imidazole glycerol-phosphate synthase subunit HisF: hisF (N015_02155); imidazole glycerol-phosphate synthase subunit HisH: hisH (N015_02140).
6. D-erythro-1-(Imidazol-4-yl)glycerol 3-phosphate <=> 3-(Imidazol-4-yl)-2-oxopropyl phosphate. D-erythro-1-(Imidazol-4-yl)glycerol 3-phosphate <=> 3-(Imidazol-4-yl)-2-oxopropyl phosphate + H2O (R03457, EC 4.2.1.19). Catalysed by imidazoleglycerol-phosphate dehydratase: hisB (N015_02135).
7. 3-(Imidazol-4-yl)-2-oxopropyl phosphate <=> L-Histidinol phosphate. L-Histidinol phosphate + 2-Oxoglutarate <=> 3-(Imidazol-4-yl)-2-oxopropyl phosphate + L-Glutamate (R03243, EC 2.6.1.9). Catalysed by histidinol-phosphate aminotransferase: N015_21965.
8. L-Histidinol phosphate <=> L-Histidinol. Reaction R03013. No gene is listed for this step.
9. L-Histidinol <=> L-Histidinal. L-Histidinol + NAD+ <=> L-Histidinal + NADH + H+ (R03012, EC 1.1.1.23). Catalysed by histidinol dehydrogenase: hisD (N015_21970).
10. L-Histidinal <=> L-Histidine. L-Histidinal + H2O + NAD+ <=> L-Histidine + NADH + H+ (R01163, EC 1.1.1.23). Catalysed by histidinol dehydrogenase: hisD.

[Reaction sequence 14 (genes listed for only part of it)]
1. L-Methionine <=> S-Adenosyl-L-methionine. Orthophosphate + Diphosphate + S-Adenosyl-L-methionine <=> ATP + L-Methionine + H2O (R00177, EC 2.5.1.6). Catalysed by S-adenosylmethionine synthetase: N015_24620.
2. S-Adenosyl-L-methionine <=> S-Adenosylmethioninamine. S-Adenosyl-L-methionine + H+ <=> S-Adenosylmethioninamine + CO2 (R00178, EC 4.1.1.50). Catalysed by S-adenosylmethionine decarboxylase: speD (N015_23840).
3. S-Adenosylmethioninamine <=> 5'-Methylthioadenosine. S-Adenosylmethioninamine + Putrescine <=> 5'-Methylthioadenosine + Spermidine (R01920, EC 2.5.1.16). Catalysed by spermidine synthase: speE (N015_17610).
4. 5'-Methylthioadenosine <=> 5-Methylthio-D-ribose. Reaction R01401. No gene is listed for this step.
5. 5-Methylthio-D-ribose <=> S-Methyl-5-thio-D-ribose 1-phosphate. Reaction R04143. No gene is listed for this step.
Alternative to steps 4-5: 5'-Methylthioadenosine <=> S-Methyl-5-thio-D-ribose 1-phosphate. 5'-Methylthioadenosine + Orthophosphate <=> Adenine + S-Methyl-5-thio-D-ribose 1-phosphate (R01402, EC 2.4.2.28). Catalysed by purine-nucleoside/S-methyl-5'-thioadenosine phosphorylase / adenosine deaminase: pgeF (N015_22395).
6. S-Methyl-5-thio-D-ribose 1-phosphate <=> S-Methyl-5-thio-D-ribulose 1-phosphate (R04420, EC 5.3.1.23). Catalysed by methylthioribose-1-phosphate isomerase: mtnA (N015_19275).
7. S-Methyl-5-thio-D-ribulose 1-phosphate <=> 2,3-Diketo-5-methylthiopentyl-1-phosphate. S-Methyl-5-thio-D-ribulose 1-phosphate <=> 2,3-Diketo-5-methylthiopentyl-1-phosphate + H2O (R07392, EC 4.2.1.109). Catalysed by methylthioribulose-1-phosphate dehydratase: N015_17655.
8. 2,3-Diketo-5-methylthiopentyl-1-phosphate <=> 2-Hydroxy-3-keto-5-methylthiopentenyl-1-phosphate. Reaction R07393. No gene is listed for this step.
9. 2-Hydroxy-3-keto-5-methylthiopentenyl-1-phosphate <=> 1,2-Dihydroxy-5-(methylthio)pent-1-en-3-one. Reaction R07394. No gene is listed for this step.
Alternative to steps 8-9: 2,3-Diketo-5-methylthiopentyl-1-phosphate <=> 1,2-Dihydroxy-5-(methylthio)pent-1-en-3-one. 2,3-Diketo-5-methylthiopentyl-1-phosphate + H2O <=> 1,2-Dihydroxy-5-(methylthio)pent-1-en-3-one + Orthophosphate (R07395, EC 3.1.3.77). Catalysed by enolase-phosphatase E1: mtnC (N015_17645).
10. 1,2-Dihydroxy-5-(methylthio)pent-1-en-3-one <=> 4-Methylthio-2-oxobutanoic acid. 1,2-Dihydroxy-5-(methylthio)pent-1-en-3-one + Oxygen <=> 4-Methylthio-2-oxobutanoic acid + Formate (R07364, EC 1.13.11.54). Catalysed by 1,2-dihydroxy-3-keto-5-methylthiopentene dioxygenase: N015_17650.
11. 4-Methylthio-2-oxobutanoic acid <=> L-Methionine. 4-Methylthio-2-oxobutanoic acid + L-Glutamate <=> L-Methionine + 2-Oxoglutarate (R07396, EC 2.6.1.57). Catalysed by aromatic-amino-acid transaminase: N015_02130, N015_17100.

[Reaction sequence 15]
1. Chorismate <=> 4-Hydroxybenzoate. 4-Hydroxybenzoate + Pyruvate <=> Chorismate (R01302, EC 4.1.3.40). Catalysed by chorismate lyase: N015_01295.
2. 4-Hydroxybenzoate + all-trans-Polyprenyl diphosphate <=> 4-Hydroxy-3-polyprenylbenzoate. all-trans-Polyprenyl diphosphate + 4-Hydroxybenzoate <=> 4-Hydroxy-3-polyprenylbenzoate + Diphosphate (R05000, EC 2.5.1.39). Catalysed by 4-hydroxybenzoate polyprenyltransferase: N015_01290.
3. 4-Hydroxy-3-polyprenylbenzoate <=> 2-Polyprenylphenol. 2-Polyprenylphenol + CO2 <=> 4-Hydroxy-3-polyprenylbenzoate (R04985, EC 4.1.1.98). Catalysed by 4-hydroxy-3-polyprenylbenzoate decarboxylase: ubiD (N015_25715); flavin prenyltransferase: N015_23255.
4. 2-Polyprenylphenol <=> 2-Polyprenyl-6-hydroxyphenol. 2-Polyprenylphenol + NADPH + H+ + Oxygen <=> 2-Polyprenyl-6-hydroxyphenol + NADP+ + H2O (R08768, EC 1.14.13.240). Catalysed by 2-polyprenylphenol 6-hydroxylase: N015_25635.
5. 2-Polyprenyl-6-hydroxyphenol <=> 2-Polyprenyl-6-methoxyphenol. 2-Polyprenyl-6-hydroxyphenol + S-Adenosyl-L-methionine <=> 2-Polyprenyl-6-methoxyphenol + S-Adenosyl-L-homocysteine (R08769, EC 2.1.1.222). Catalysed by 2-polyprenyl-6-hydroxyphenyl methylase / 3-demethylubiquinone-9 3-methyltransferase: ubiG (N015_19285).
6. 2-Polyprenyl-6-methoxyphenol <=> 2-Methoxy-6-all-trans-polyprenyl-1,4-benzoquinol. 2-Polyprenyl-6-methoxyphenol + Oxygen <=> 2-Methoxy-6-all-trans-polyprenyl-1,4-benzoquinol + H2O (R12658, EC 1.14.13.-). Catalysed by 2-octaprenyl-6-methoxyphenol hydroxylase: ubiH (N015_25640).
7. 2-Methoxy-6-all-trans-polyprenyl-1,4-benzoquinol <=> 5-Methoxy-2-methyl-3-(all-trans-polyprenyl)benzene-1,4-diol. S-Adenosyl-L-methionine + 2-Methoxy-6-all-trans-polyprenyl-1,4-benzoquinol <=> S-Adenosyl-L-homocysteine + 5-Methoxy-2-methyl-3-(all-trans-polyprenyl)benzene-1,4-diol (R09737, EC 2.1.1.201). Catalysed by demethylmenaquinone methyltransferase / 2-methoxy-6-polyprenyl-1,4-benzoquinol methylase: ubiE (N015_02570).
8. 5-Methoxy-2-methyl-3-(all-trans-polyprenyl)benzene-1,4-diol <=> 3-Demethylubiquinol. 5-Methoxy-2-methyl-3-(all-trans-polyprenyl)benzene-1,4-diol + Reduced acceptor + Oxygen <=> 3-Demethylubiquinol + Acceptor + H2O (R12067, EC 1.14.99.60). Catalysed by 3-demethoxyubiquinol 3-hydroxylase: coq7 (N015_23835).
9. 3-Demethylubiquinol <=> Ubiquinol. S-Adenosyl-L-methionine + 3-Demethylubiquinol <=> S-Adenosyl-L-homocysteine + Ubiquinol (R12657, EC 2.1.1.64). Catalysed by 2-polyprenyl-6-hydroxyphenyl methylase / 3-demethylubiquinone-9 3-methyltransferase: ubiG.

[Reaction sequence 16 (genes listed for only part of it)]
1. L-Lysine <=> 5-Aminopentanamide. L-Lysine + Oxygen <=> 5-Aminopentanamide + CO2 + H2O (R00449, EC 1.13.12.2). Catalysed by lysine 2-monooxygenase: N015_24210.
2. 5-Aminopentanamide <=> 5-Aminopentanoate. 5-Aminopentanamide + H2O <=> 5-Aminopentanoate + Ammonia (R02273, EC 3.5.1.30). Catalysed by 5-aminopentanamidase: N015_24215.
3. 5-Aminopentanoate <=> 5-Oxopentanoate. 5-Aminopentanoate + 2-Oxoglutarate <=> 5-Oxopentanoate + L-Glutamate (R02274, EC 2.6.1.48). Catalysed by 4-aminobutyrate aminotransferase / (S)-3-amino-2-methylpropionate transaminase / 5-aminovalerate transaminase: gabT (N015_02265); 5-aminovalerate/4-aminobutyrate aminotransferase: gabT (N015_02355).
4. 5-Oxopentanoate <=> Glutarate. 5-Oxopentanoate + NAD+ + H2O <=> Glutarate + NADH + H+ (R02401, EC 1.2.1.20). Catalysed by succinate-semialdehyde dehydrogenase / glutarate-semialdehyde dehydrogenase: gabD (N015_02350), N015_14860, N015_25440.
5. Glutarate + 2-Oxoglutarate <=> (S)-2-Hydroxyglutarate + Succinate. Reaction R12216. No gene is listed for this step.
6. (S)-2-Hydroxyglutarate <=> 2-Oxoglutarate. Reaction R12217. No gene is listed for this step.
7. From the product of step 4: Glutarate <=> Glutaryl-CoA. Glutarate + Succinyl-CoA <=> Glutaryl-CoA + Succinate (R13035, EC 2.8.3.-). Catalysed by glutaryl-CoA transferase: N015_01380.
8. Glutaryl-CoA <=> Crotonoyl-CoA. Glutaryl-CoA + Electron-transferring flavoprotein <=> Crotonoyl-CoA + Reduced electron-transferring flavoprotein + CO2 (R02488, EC 1.3.8.6). Catalysed by glutaryl-CoA dehydrogenase: N015_01375.
9. Crotonoyl-CoA <=> (S)-3-Hydroxybutanoyl-CoA. Reaction R03026 (N015_12075, fadB), as in step 26 of reaction sequence 2.
10. (S)-3-Hydroxybutanoyl-CoA <=> Acetoacetyl-CoA. Reaction R01975 (fadB, N015_12585), as in step 27 of reaction sequence 2.
11. Acetoacetyl-CoA <=> Acetyl-CoA. Reaction R00238 (N015_03995, N015_05020, N015_12070, N015_13625, fadA), as in step 28 of reaction sequence 2.

[Reaction sequence 17]
1. ADP <=> dADP. dADP + Thioredoxin disulfide + H2O <=> Thioredoxin + ADP (R02017, EC 1.17.4.1). Catalysed by ribonucleoside-diphosphate reductase alpha chain: N015_19645; ribonucleoside-diphosphate reductase beta chain: N015_19660.
2. dADP <=> dATP. ATP + dADP <=> ADP + dATP (R01137, EC 2.7.4.6). Catalysed by nucleoside-diphosphate kinase: N015_06795.
3. New starting compound: GDP <=> dGDP. dGDP + Thioredoxin disulfide + H2O <=> GDP + Thioredoxin (R02019, EC 1.17.4.1). Catalysed by ribonucleoside-diphosphate reductase alpha chain: N015_19645; ribonucleoside-diphosphate reductase beta chain: N015_19660.
4. dGDP <=> dGTP. ATP + dGDP <=> ADP + dGTP (R01857, EC 2.7.4.6). Catalysed by nucleoside-diphosphate kinase: N015_06795.

This pathway is Metabolic pathways - Pseudomonas asturiensis.
KEGG pathway past01100
